Pertussis - Cupriavidus sp. USMAA2-4
KEGG pathway cuu05133
Organism: Cupriavidus sp. USMAA2-4 (Prokaryotes > Bacteria > Betaproteobacteria > Cupriavidus)
Projected from a reference pathway through KEGG orthologs, so not all of it need apply to this organism.
Class: Human Diseases > Infectious disease: bacterial

## Interactions and regulation (reference wiring, genes placed by orthology)
  Key: -> activation, -| inhibition, => induced expression, =| repressed expression, --- binding, -+- dissociation, ..> indirect effect, -/- lost interaction, ... state change.
  Magnesium sulfate is linked to BKK79_01275 [evgS]/BKK79_17680 [evgS] (relation type not given)
  BKK79_01275 [evgS]/BKK79_17680 [evgS] -> BKK79_01270 [evgA]/BKK79_07875 [evgA]/BKK79_25910 [evgA] (phosphorylation)
  Nicotinate is linked to BKK79_01275 [evgS]/BKK79_17680 [evgS] (relation type not given)
  BKK79_01240 [fimA] group (BKK79_01240 [fimA], BKK79_01255 [fimA], BKK79_01260 [fimA], BKK79_19220 [fimA]) is linked to Heparin (relation type not given)

## Genes
  BKK79_01240: fimbrial protein [K07345]
  BKK79_01255: fimbrial protein [K07345]
  BKK79_01260: hypothetical protein [K07345]
  BKK79_19220: hypothetical protein [K07345]
  BKK79_01250: usher CupC3 [K07347]
  BKK79_19210: hypothetical protein [K07347]
  BKK79_01275: hypothetical protein [K07679; EC 2.7.13.3]
  BKK79_17680: hypothetical protein [K07679; EC 2.7.13.3]
  BKK79_01270: DNA-binding response regulator [K07690]
  BKK79_07875: hypothetical protein [K07690]
  BKK79_25910: DNA-binding response regulator [K07690]
  BKK79_24215: hypothetical protein [K11003]
  BKK79_24220: peptidase C39 [K11004]
  BKK79_01885: RND transporter [K12340]
  BKK79_15455: channel protein TolC [K12340]
  BKK79_24210: histidine kinase [K12340]
  BKK79_25100: type I secretion protein TolC [K12340]
